A KEGG organism pathway
Organism: Exiguobacterium sp. MH3 (Prokaryotes > Bacteria > Bacilli > Exiguobacterium)
Projected from a reference pathway through KEGG orthologs, so not all of it need apply to this organism.

Reaction sequence 1
1) alpha-D-Glucose => alpha-D-Glucose 6-phosphate. ATP + alpha-D-Glucose <=> ADP + alpha-D-Glucose 6-phosphate (R01786, EC 2.7.1.2). Catalysed by glucokinase: U719_04580.
2) alpha-D-Glucose 6-phosphate <=> D-Fructose 6-phosphate (R13199, EC 5.3.1.9). Catalysed by glucose-6-phosphate isomerase: pgi (U719_12640).
3) D-Fructose 6-phosphate => D-Fructose 1,6-bisphosphate. ATP + D-Fructose 6-phosphate <=> ADP + D-Fructose 1,6-bisphosphate (R00756, EC 2.7.1.11). Catalysed by 6-phosphofructokinase 1: U719_12260.
4) D-Fructose 1,6-bisphosphate <=> Glycerone phosphate + D-Glyceraldehyde 3-phosphate (R01068, EC 4.1.2.13). Catalysed by fructose-bisphosphate aldolase, class II: U719_14900.
5) Glycerone phosphate <=> D-Glyceraldehyde 3-phosphate. D-Glyceraldehyde 3-phosphate <=> Glycerone phosphate (R01015, EC 5.3.1.1). Catalysed by triosephosphate isomerase (TIM): tpiA (U719_13160).
6) D-Glyceraldehyde 3-phosphate <=> 3-Phospho-D-glyceroyl phosphate. D-Glyceraldehyde 3-phosphate + Orthophosphate + NAD+ <=> 3-Phospho-D-glyceroyl phosphate + NADH + H+ (R01061, EC 1.2.1.12, 1.2.1.59). Catalysed by glyceraldehyde 3-phosphate dehydrogenase (phosphorylating): U719_13170; glyceraldehyde-3-phosphate dehydrogenase (NAD(P)+) (phosphorylating): gapA (U719_12195). Alternatively: D-Glyceraldehyde 3-phosphate + Orthophosphate + NADP+ <=> 3-Phospho-D-glyceroyl phosphate + NADPH + H+ (R01063, EC 1.2.1.59). Catalysed by glyceraldehyde-3-phosphate dehydrogenase (NAD(P)+) (phosphorylating): gapA.
7) 3-Phospho-D-glyceroyl phosphate <=> 3-Phospho-D-glycerate. ATP + 3-Phospho-D-glycerate <=> ADP + 3-Phospho-D-glyceroyl phosphate (R01512, EC 2.7.2.3). Catalysed by phosphoglycerate kinase: pgk (U719_13165).
8) 3-Phospho-D-glycerate <=> 2-Phospho-D-glycerate. 2-Phospho-D-glycerate <=> 3-Phospho-D-glycerate (R01518, EC 5.4.2.11, 5.4.2.12). Catalysed by 2,3-bisphosphoglycerate-dependent phosphoglycerate mutase: U719_02705, U719_09120, U719_16340; 2,3-bisphosphoglycerate-independent phosphoglycerate mutase: U719_13155.
9) 2-Phospho-D-glycerate <=> Phosphoenolpyruvate. 2-Phospho-D-glycerate <=> Phosphoenolpyruvate + H2O (R00658, EC 4.2.1.11). Catalysed by enolase 1/2/3: eno (U719_13150).
10) Phosphoenolpyruvate => Pyruvate. ATP + Pyruvate <=> ADP + Phosphoenolpyruvate (R00200, EC 2.7.1.40). Catalysed by pyruvate kinase: U719_12255.

Reaction sequence 2
1) Oxaloacetate => Phosphoenolpyruvate. ATP + Oxaloacetate <=> ADP + Phosphoenolpyruvate + CO2 (R00341, EC 4.1.1.49). Catalysed by phosphoenolpyruvate carboxykinase (ATP): U719_12620.
2) Phosphoenolpyruvate <=> 2-Phospho-D-glycerate. Reaction R00658 (eno), as in step 9 of reaction sequence 1.
3) 2-Phospho-D-glycerate <=> 3-Phospho-D-glycerate. Reaction R01518 (U719_02705, U719_09120, U719_16340, U719_13155), as in step 8 of reaction sequence 1.
4) 3-Phospho-D-glycerate <=> 3-Phospho-D-glyceroyl phosphate. Reaction R01512 (pgk), as in step 7 of reaction sequence 1.
5) 3-Phospho-D-glyceroyl phosphate <=> D-Glyceraldehyde 3-phosphate. Reaction R01061 (U719_13170, gapA), as in step 6 of reaction sequence 1. Alternatively: Reaction R01063 (gapA), as in step 6 of reaction sequence 1.
6) D-Glyceraldehyde 3-phosphate <=> Glycerone phosphate. Reaction R01015 (tpiA), as in step 5 of reaction sequence 1.
7) Glycerone phosphate + D-Glyceraldehyde 3-phosphate <=> D-Fructose 1,6-bisphosphate. Reaction R01068 (U719_14900), as in step 4 of reaction sequence 1.
8) D-Fructose 1,6-bisphosphate => D-Fructose 6-phosphate. D-Fructose 1,6-bisphosphate + H2O <=> D-Fructose 6-phosphate + Orthophosphate (R00762, EC 3.1.3.11). Catalysed by fructose-1,6-bisphosphatase II: glpX (U719_12815), glpX (U719_14885).

Reaction sequence 3
1) Pyruvate + Thiamin diphosphate => 2-(alpha-Hydroxyethyl)thiamine diphosphate. Pyruvate + Thiamin diphosphate <=> 2-(alpha-Hydroxyethyl)thiamine diphosphate + CO2 (R00014, EC 1.2.4.1). Catalysed by pyruvate dehydrogenase E1 component subunit alpha: U719_11290; pyruvate dehydrogenase E1 component subunit beta: U719_11285.
2) 2-(alpha-Hydroxyethyl)thiamine diphosphate + Enzyme N6-(lipoyl)lysine <=> [Dihydrolipoyllysine-residue acetyltransferase] S-acetyldihydrolipoyllysine + Thiamin diphosphate (R03270, EC 1.2.4.1). Catalysed by pyruvate dehydrogenase E1 component subunit alpha: U719_11290; pyruvate dehydrogenase E1 component subunit beta: U719_11285.
3) [Dihydrolipoyllysine-residue acetyltransferase] S-acetyldihydrolipoyllysine <=> Acetyl-CoA + Enzyme N6-(dihydrolipoyl)lysine. Acetyl-CoA + Enzyme N6-(dihydrolipoyl)lysine <=> CoA + [Dihydrolipoyllysine-residue acetyltransferase] S-acetyldihydrolipoyllysine (R02569, EC 2.3.1.12). Catalysed by pyruvate dehydrogenase E2 component (dihydrolipoyllysine-residue acetyltransferase): U719_11280.
  Alternative to steps 1-3: Pyruvate => Acetyl-CoA. Pyruvate + CoA + NAD+ <=> Acetyl-CoA + CO2 + NADH + H+ (R00209, EC 1.2.1.104). Catalysed by pyruvate dehydrogenase E1 component subunit alpha: U719_11290; pyruvate dehydrogenase E1 component subunit beta: U719_11285; dihydrolipoyl dehydrogenase: U719_11275, U719_04805, U719_01965; pyruvate dehydrogenase E2 component (dihydrolipoyllysine-residue acetyltransferase): U719_11280. Alternatively: 2 Reduced ferredoxin + Acetyl-CoA + CO2 + 2 H+ <=> 2 Oxidized ferredoxin + Pyruvate + CoA (R01196, EC 1.2.7.11). Catalysed by 2-oxoglutarate/2-oxoacid ferredoxin oxidoreductase subunit alpha: U719_05375; 2-oxoglutarate/2-oxoacid ferredoxin oxidoreductase subunit beta: U719_05380.
4) Enzyme N6-(dihydrolipoyl)lysine <=> Enzyme N6-(lipoyl)lysine. Enzyme N6-(dihydrolipoyl)lysine + NAD+ <=> Enzyme N6-(lipoyl)lysine + NADH + H+ (R07618, EC 1.8.1.4). Catalysed by dihydrolipoyl dehydrogenase: U719_11275, U719_04805, U719_01965.

Further reactions
  alpha-D-Glucose <=> beta-D-Glucose (R01602, EC 5.1.3.3). Catalysed by aldose 1-epimerase: U719_01410, U719_01950.
  beta-D-Glucose => beta-D-Glucose 6-phosphate. ATP + beta-D-Glucose <=> ADP + beta-D-Glucose 6-phosphate (R01600, EC 2.7.1.2). Catalysed by glucokinase: U719_04580.
  alpha-D-Glucose 6-phosphate <=> beta-D-Glucose 6-phosphate (R02739, EC 5.3.1.9). Catalysed by glucose-6-phosphate isomerase: pgi.
  alpha-D-Glucose 6-phosphate <=> beta-D-Fructose 6-phosphate (R02740, EC 5.3.1.9). Catalysed by glucose-6-phosphate isomerase: pgi.
  D-Glyceraldehyde 3-phosphate => 3-Phospho-D-glycerate. D-Glyceraldehyde 3-phosphate + NADP+ + H2O <=> 3-Phospho-D-glycerate + NADPH + H+ (R01058, EC 1.2.1.9). Catalysed by glyceraldehyde-3-phosphate dehydrogenase (NADP+): U719_05150.
  Acetate => Acetyl-CoA. ATP + Acetate + CoA <=> AMP + Diphosphate + Acetyl-CoA (R00235, EC 6.2.1.1). Catalysed by acetyl-CoA synthetase: U719_12385.
  Acetaldehyde <=> Acetate. Acetaldehyde + NAD+ + H2O <=> Acetate + NADH + H+ (R00710, EC 1.2.1.3). Catalysed by aldehyde dehydrogenase (NAD+): U719_07560, U719_03090, U719_02030.
  Acetaldehyde <=> Acetate. Acetaldehyde + NADP+ + H2O <=> Acetate + NADPH + H+ (R00711, EC 1.2.1.-). Catalysed by aldehyde dehydrogenase: U719_09770.
  (S)-Lactate <=> Pyruvate. (S)-Lactate + NAD+ <=> Pyruvate + NADH + H+ (R00703, EC 1.1.1.27). Catalysed by L-lactate dehydrogenase: U719_04560.
  Ethanol <=> Acetaldehyde. Ethanol + NAD+ <=> Acetaldehyde + NADH + H+ (R00754, EC 1.1.1.1). Catalysed by alcohol dehydrogenase: U719_09525; S-(hydroxymethyl)glutathione dehydrogenase / alcohol dehydrogenase: U719_12230; acetaldehyde dehydrogenase / alcohol dehydrogenase: U719_06360.
  D-Glucose 1-phosphate <=> alpha-D-Glucose 6-phosphate (R00959, EC 5.4.2.2). Catalysed by phosphoglucomutase: U719_03590.
  D-Glucose => alpha-D-Glucose 6-phosphate. Protein N(pi)-phospho-L-histidine + D-Glucose <=> Protein histidine + alpha-D-Glucose 6-phosphate (R02738, EC 2.7.1.199). Catalysed by sugar PTS system EIIA component: U719_13740; glucose PTS system EIICBA or EIICB component: U719_12735, U719_12730.
  Salicin => Salicin 6-phosphate. Protein N(pi)-phospho-L-histidine + Salicin <=> Protein histidine + Salicin 6-phosphate (R04394, EC 2.7.1.-). Catalysed by sugar PTS system EIIA component: U719_13740.
  Salicin 6-phosphate => beta-D-Glucose 6-phosphate. Salicin 6-phosphate + H2O <=> Salicyl alcohol + beta-D-Glucose 6-phosphate (R05134, EC 3.2.1.86). Catalysed by 6-phospho-beta-glucosidase: U719_07470; 6-phospho-beta-glucosidase: U719_08105, U719_14920, U719_09440.
  Arbutin => Arbutin 6-phosphate. Protein N(pi)-phospho-L-histidine + Arbutin <=> Protein histidine + Arbutin 6-phosphate (R05132, EC 2.7.1.-). Catalysed by sugar PTS system EIIA component: U719_13740.
  Arbutin 6-phosphate => beta-D-Glucose 6-phosphate. Arbutin 6-phosphate + H2O <=> Hydroquinone + beta-D-Glucose 6-phosphate (R05133, EC 3.2.1.86). Catalysed by 6-phospho-beta-glucosidase: U719_07470; 6-phospho-beta-glucosidase: U719_08105, U719_14920, U719_09440.

Name of this pathway: Glycolysis / Gluconeogenesis - Exiguobacterium sp. MH3
KEGG pathway exm00010
Class: Metabolism > Carbohydrate metabolism

Modules complete in this genome
  Glycolysis, core module involving three-carbon compounds (M00002)
  Gluconeogenesis, oxaloacetate => fructose-6P (M00003)
  Glycolysis (Embden-Meyerhof pathway), glucose => pyruvate (M00001)
  Pyruvate oxidation, pyruvate => acetyl-CoA (M00307)
